Cardiolipin Biosynthesis CL(10:0/14:1(11Z)/16:1(11Z)/28:1(9Z)) (SMP0003556, PW004354)

Organism: Saccharomyces cerevisiae
Category: Metabolite Pathway / Metabolic

Summary
The biosynthesis of cardiolipin (CL) begins in the endoplasmic reticulum. Glycerone phosphate interacts with an NADPH resulting in the release of NADP and glycerol 3-phosphate. Glycerol 3-phosphate reacts with glycerol-3-phosphate O-acyltransferase resulting in the release of 1-acyl-sn-glycerol 3-phosphate (lysophosphatidic acid or LysoPA). The resulting compound reacts with an acyl-CoA via lysophosphatidate acyltransferase, resulting in the release of a phosphatidic acid (PA or 1,2-diacyl-sn-glycerol 3-phosphate). Phosphatidic acid is transported to the mitochondrial outer membrane. Once in, it gets transported into the mitochondrial inner membrane. The phosphatidic acid reacts with cytidine triphosphate through a phosphatidate cytidyltransferase resulting in the release of a CDP-diacylglycerol (CDP-DG). The resulting compound reacts with a glycerol 3-phosphate through a CDP-diacylglycerol-glycerol-3-phosphate 3-phosphatidyltransferase resulting in the release of cytidine monophosphate and phosphatidylglycerophosphate (PGP). PGP reacts with phosphatidylglycerophosphatase GEP4 resulting in the release of phosphatidylglycerol (PG). PG reacts with a CDP-DG through a cardiolipin synthase resulting in the release of CL and cytidine monophosphate. Cardiolipin remodelling begins with the removal of an acyl chain to form 1-monolysocardiolipin (1-MLCL) via the lipase Cld1p. This is followed by the enzyme Taz1p transferring an acyl chain from a phospholipid (e.g. phosphatidylcholine) to reform cardiolipin.

Proteins
Glycerol-3-phosphate O-acyltransferase 2 (GPT2, P36148); Glycerol-3-phosphate O-acyltransferase 1 (SCT1, P32784); acyl-CoA:lyso-phospholipid acyltransferase (ALE1, Q08548); Probable 1-acyl-sn-glycerol-3-phosphate acyltransferase (SLC1, P33333); Lipase 4 (TGL4, P36165); Lysophosphatidic acid:oleoyl-CoA acyltransferase 1 (LOA1, Q06508); Lipase 5 (TGL5, Q12043); CDP-diacylglycerol--glycerol-3-phosphate 3-phosphatidyltransferase (PGS1, P25578); Phosphatidate cytidylyltransferase, mitochondrial (TAM41, P53230); Phosphatidylglycerophosphatase GEP4, mitochondrial (GEP4, P38812); Protein UPS1, mitochondrial (UPS1, Q05776); Mitochondrial distribution and morphology protein 34 (MDM34, P53083); Phosphatidate cytidylyltransferase (CDS1, P38221); Mitochondrial distribution and morphology protein 35 (MDM35, O60200); Maintenance of mitochondrial morphology protein 1 (MMM1, P41800); Mitochondrial distribution and morphology protein 10 (MDM10, P18409); Mitochondrial distribution and morphology protein 12 (MDM12, Q92328); Cardiolipin synthase (CMP-forming) (CRD1, Q07560); lipase Cldp1 (CENPK1137D_3078, N1P9W4); transacylase Taz1p (CENPK1137D_1833, N1NWI7)

Metabolites
(2E)-Hexadecenoyl-CoA; 1-MLCL(0:0/16:0/16:0/16:0); 1-palmitoylglycerol 3-phosphate; 2-MLCL(16:0/16:0/16:0/0:0); CDP-DG(10:0/14:1(11Z)); CDP-DG(16:1(11Z)/28:1(9Z)); CL(10:0/14:1(11Z)/16:1(11Z)/28:1(9Z)); Coenzyme A; Cytidine monophosphate; Cytidine triphosphate; Glycerol 3-phosphate; Glycerone phosphate; Hydrogen Ion; NADP; NADPH; PA(10:0/14:1(11Z)); PG(16:0/16:0); PGP(16:0/16:0); Palmityl-CoA; Phosphate; Pyrophosphate; Water

Reactions
1. Hydrogen Ion + Glycerone phosphate + NADPH => NADP + Glycerol 3-phosphate
2. (2E)-Hexadecenoyl-CoA + Glycerol 3-phosphate => Coenzyme A + 1-palmitoylglycerol 3-phosphate; catalyst: Glycerol-3-phosphate O-acyltransferase (GPT2, SCT1)
3. Palmityl-CoA + 1-palmitoylglycerol 3-phosphate => Coenzyme A + PA(10:0/14:1(11Z)); catalyst: oleoyl-CoA: lysophosphatidate acyltransferase (LOA1, ALE1, TGL4, SLC1, TGL5)
4. Transport: PA(10:0/14:1(11Z)) [Endoplasmic Reticulum] => PA(10:0/14:1(11Z)) [Mitochondrial Outer Membrane]; transporter: ERMES COMPLEX (MMM1, MDM12, MDM10, MDM34)
5. Transport: PA(10:0/14:1(11Z)) [Mitochondrial Outer Membrane] => PA(10:0/14:1(11Z)) [Inner Membrane]; transporter: Ups1/Mdm35p heterodimer (UPS1, MDM35)
6. Cytidine triphosphate + Hydrogen Ion + PA(10:0/14:1(11Z)) => CDP-DG(10:0/14:1(11Z)) + Pyrophosphate; catalyst: Phosphatidate cytidylyltransferase (CDS1, TAM41); EC 2.7.7.41
7. CDP-DG(10:0/14:1(11Z)) + Glycerol 3-phosphate => Cytidine monophosphate + PGP(16:0/16:0) + Hydrogen Ion; catalyst: CDP-diacylglycerol--glycerol-3-phosphate 3-phosphatidyltransferase (PGS1); EC 2.7.8.5
8. Water + PGP(16:0/16:0) => PG(16:0/16:0) + Phosphate; catalyst: Phosphatidylglycerophosphatase GEP4, mitochondrial (GEP4); EC 3.1.3.27
9. PG(16:0/16:0) + CDP-DG(16:1(11Z)/28:1(9Z)) => Cytidine monophosphate + CL(10:0/14:1(11Z)/16:1(11Z)/28:1(9Z)) + Hydrogen Ion; catalyst: Cardiolipin synthase (CMP-forming) (CRD1); EC 2.7.8.41
10. CL(10:0/14:1(11Z)/16:1(11Z)/28:1(9Z)) => CL(10:0/14:1(11Z)/16:1(11Z)/28:1(9Z)) (the change is not specified)
11. CL(10:0/14:1(11Z)/16:1(11Z)/28:1(9Z)) => 1-MLCL(0:0/16:0/16:0/16:0); catalyst: lipase Cldp1 (CENPK1137D_3078)
12. 1-MLCL(0:0/16:0/16:0/16:0) => 2-MLCL(16:0/16:0/16:0/0:0)
13. 2-MLCL(16:0/16:0/16:0/0:0) => 2-MLCL(16:0/16:0/16:0/0:0) (the change is not specified)
14. 2-MLCL(16:0/16:0/16:0/0:0) => CL(10:0/14:1(11Z)/16:1(11Z)/28:1(9Z)); catalyst: transacylase Taz1p (CENPK1137D_1833)

References
PMID 8196651, PMID 7961476, PMID 15210723, PMID 7476212, PMID 8789261, PMID 9169874, PMID 11544256, PMID 8196765, PMID 24374639, PMID 7608137, PMID 1332308, PMID 8972579, PMID 8203164